Xenobiotic tolerance in an organism or community that the file does not name
Subsystem of SRR9219941.asm1 (Gibbons-Lab/2021_microbiome_course_data), a genome-scale metabolic model of an organism or community that the file does not name. It holds 11 reactions and 4 genes.
The model file names no subsystems; reactions are grouped by the subsystem or pathway that their identifiers have in BiGG, VMH, KEGG or MetaCyc, so a group may be only a fragment of its pathway.

1. TNT nitroreductase 4 Hydroxylamino 2 6 dinitrotoluene
   H+ + 2 Nicotinamide adenine dinucleotide phosphate - reduced + 2 4 6 Trinitrotoluene => 4 Hydroxylamino 2 6 dinitrotoluene + H2O + 2 Nicotinamide adenine dinucleotide phosphate  (cytosol)
   Genes: k141_129_16

2. 2 4 6 dinitrotoluene meisenheimer dihydrideTNT derived hydroxylamines condensation
   4 Hydroxylamino 2 6 dinitrotoluene + 2 4 6 trinitrotoluene Meisenheimer dihydride complex => N N bis 3 5 dinitrotolyl amine + H2O + Nitrite  (cytosol)
   Genes: none (spontaneous)

3. N N bis 3 5 dinitrotolyl  amine extrusion pump
   N N bis 3 5 dinitrotolyl amine [cytosol] + H+ [periplasm] => N N bis 3 5 dinitrotolyl amine [extracellular space] + H+ [cytosol]
   Genes: k141_126_5 and k141_89_36

4. TNT nitroreductase 4 Hydroxylamino 2 6 dinitrotoluene
   H+ + 2 Nicotinamide adenine dinucleotide - reduced + 2 4 6 Trinitrotoluene => 4 Hydroxylamino 2 6 dinitrotoluene + H2O + 2 Nicotinamide adenine dinucleotide  (cytosol)
   Genes: k141_129_16 or k141_27_50

5. TNT nitroreductase 2 Hydroxylamino 4 6 dinitrotoluene
   H+ + 2 Nicotinamide adenine dinucleotide phosphate - reduced + 2 4 6 Trinitrotoluene => 2 Hydroxylamino 4 6 dinitrotoluene + H2O + 2 Nicotinamide adenine dinucleotide phosphate  (cytosol)
   Genes: k141_129_16

6. 2 4 6 dinitrotoluene meisenheimer dihydrideTNT derived hydroxylamines condensation
   2 Hydroxylamino 4 6 dinitrotoluene + 2 4 6 trinitrotoluene Meisenheimer dihydride complex => N 2 methyl 3 5 dinitrophenyl 4 methyl 3 5 dinitroaniline + H2O + Nitrite  (cytosol)
   Genes: none (spontaneous)

7. N  2 methyl 3 5 dinitrophenyl  4 methyl 3 5 dinitroaniline extrusion pump
   N 2 methyl 3 5 dinitrophenyl 4 methyl 3 5 dinitroaniline [cytosol] + H+ [periplasm] => N 2 methyl 3 5 dinitrophenyl 4 methyl 3 5 dinitroaniline [extracellular space] + H+ [cytosol]
   Genes: k141_126_5 and k141_89_36

8. TNT nitroreductase 2 Hydroxylamino 4 6 dinitrotoluene
   H+ + 2 Nicotinamide adenine dinucleotide - reduced + 2 4 6 Trinitrotoluene => 2 Hydroxylamino 4 6 dinitrotoluene + H2O + 2 Nicotinamide adenine dinucleotide  (cytosol)
   Genes: k141_129_16

9. TNT nitroreductase Meisenheimer monohydride complex forming
   H+ + Nicotinamide adenine dinucleotide phosphate - reduced + 2 2 4 6 Trinitrotoluene => Nicotinamide adenine dinucleotide phosphate + 2 2 4 6 Trinitrotoluene Meisenheimer monohydride complex  (cytosol)
   Genes: k141_129_16

10. TNT nitroreductase Meisenheimer dihydride complex forming
   H+ + Nicotinamide adenine dinucleotide phosphate - reduced + 2 2 4 6 Trinitrotoluene Meisenheimer monohydride complex => Nicotinamide adenine dinucleotide phosphate + 2 2 4 6 trinitrotoluene Meisenheimer dihydride complex  (cytosol)
   Genes: k141_129_16

11. 2 4 6 trinitrotoluene extrusion pump
   H+ [periplasm] + 2 4 6 Trinitrotoluene [cytosol] => H+ [cytosol] + 2 4 6 Trinitrotoluene [extracellular space]
   Genes: k141_126_5 and k141_89_36